Pseudomonas_aeruginosa_F5677_SEED_model (liaochen1988/Source_code_for_Pseudomonas_Metabolomics_Paper): Isoquinoline alkaloid biosynthesis
Organism: Pseudomonas aeruginosa
4 reactions and 2 genes.
The model file names no subsystems; reactions are grouped by the subsystem or pathway that their identifiers have in BiGG, VMH, KEGG or MetaCyc, so a group may be only a fragment of its pathway.

1. S-adenosyl-L-methionine:(S)-coclaurine-N-methyltransferase, EC 2.1.1.115, 2.1.1.140
   S-Adenosyl-L-methionine + (S)-Coclaurine <=> S-Adenosyl-homocysteine + H+ + (S)-N-Methylcoclaurine  (cytosol_0)
   Genes: fig|287.6612.peg.2696

2. (S)-Tetrahydrocolumbamine:oxigen oxidoreductase, EC 1.3.3.8
   2 O2 + H+ + Isocorypalmine <=> 2 H2O2 + Columbamine  (cytosol_0)
   Genes: fig|287.6612.peg.2115

3. tetrahydropalmatine:oxygen oxidoreductase, EC 1.3.3.8
   2 O2 + H+ + Tetrahydropalmatine <=> 2 H2O2 + Palmatine  (cytosol_0)
   Genes: fig|287.6612.peg.2115

4. (S)-Tetrahydroberberine:oxigen oxidoreductase, EC 1.3.3.8
   2 O2 + H+ + (S)-Canadine <=> 2 H2O2 + Berberine  (cytosol_0)
   Genes: fig|287.6612.peg.2115

Genes: fig|287.6612.peg.2696, fig|287.6612.peg.2115